One subsystem of AGORA2 Klebsiella pneumoniae UHKPC 52, a genome-scale metabolic model of Klebsiella pneumoniae UHKPC 52, version 2.01: 18 reactions and 33 genes.
Reactions are grouped by the subsystem they have in other AGORA2 strains.

1. CDPglucose 4,6-hydro-lyase, EC 4.2.1.45
   CDPglucose → CDP-4-dehydro-6-deoxy-D-glucose + Water  (cytoplasm)
   Genes: Y974_RS02520 or WP_004151699.1

2. UDPglucosamine 4-epimerase
   UDP-glucosamine ⇌ UDP-galactosamine  (cytoplasm)
   Genes: Y974_RS02630 or WP_002895150.1

3. UDPgalactopyranose mutase, EC 5.4.99.9
   UDP-D-galactose(2-) → UDP-D-galacto-1,4-furanose  (cytoplasm)
   Genes: Y974_RS18710 or WP_002912364.1

4. Phosphoacetylglucosamine Mutase, EC 5.4.2.3
   N-acetyl-D-glucosamine 6-phosphate(2-) ⇌ N-Acetyl-D-glucosamine 1-phosphate  (cytoplasm)
   Genes: WP_004151380.1 or Y974_RS06940

5. UDP-N-Acetylglucosamine Diphosphorylase, EC 2.7.7.23
   N-Acetyl-D-glucosamine 1-phosphate + proton + UTP → Diphosphate + UDP-N-acetyl-alpha-D-glucosamine(2-)  (cytoplasm)
   Genes: (Y974_RS10470 and Y974_RS10470) or WP_002920566.1 or Y974_RS12125

6. UDP-N-acetylglucosamine 2-epimerase, EC 5.1.3.14
   UDP-N-acetyl-alpha-D-glucosamine(2-) ⇌ UDP-N-acetyl-D-mannosamine  (cytoplasm)
   Genes: Y974_RS09710

7. beta-1,4-N-acetylmannosaminyltransferase, EC 2.4.1.187
   UDP-N-acetyl-D-mannosamine + Undecaprenyl diphospho N-acetyl-glucosamine ⇌ N-Acetyl-beta-D-mannosaminyl-1,4-N-acetyl-D- glucosaminyldiphosphoundecaprenol + proton + UDP  (cytoplasm)
   Genes: Y974_RS18640

8. UDP-N-acetyl-D-mannosamine oxidoreductase, EC 1.1.1.336
   Water + 2 Nicotinamide adenine dinucleotide + UDP-N-acetyl-D-mannosamine → 3 proton + 2 Nicotinamide adenine dinucleotide - reduced + UDP-N-acetyl-D-mannosaminouronate  (cytoplasm)
   Genes: WP_002883302.1 or Y974_RS09705

9. UDP-N-acetyl-D-glucosamine 2-epimerase (Hydrolysis), EC 3.2.1.183, 5.1.3.14, 5.1.3.7
   Water + UDP-N-acetyl-alpha-D-glucosamine(2-) ⇌ N-acetyl-D-mannosamine + proton + UDP  (cytoplasm)
   Genes: Y974_RS09710

10. N-Acetyl-D-Mannosamine Kinase, EC 2.7.1.60
   N-acetyl-D-mannosamine + ATP → N-acetyl-D-mannosamine 6-phosphate(2-) + ADP + proton  (cytoplasm)
   Genes: Y974_RS17090

11. N-acetylmannosamine 6-phosphate epimerase, EC 5.1.3.9
   N-acetyl-D-mannosamine 6-phosphate(2-) ⇌ N-acetyl-D-glucosamine 6-phosphate(2-)  (cytoplasm)
   Genes: WP_002918463.1 or Y974_RS13025

12. N-Acetylglucosamine-6-Phosphate Deacetylase, EC 3.5.1.25
   N-acetyl-D-glucosamine 6-phosphate(2-) + Water → Acetate + D-Glucosamine 6-phosphate  (cytoplasm)
   Genes: WP_002894747.1 or Y974_RS02955

13. Glucosamine-6-Phosphate Deaminase, EC 3.5.99.6
   D-Glucosamine 6-phosphate + Water → D-Fructose 6-phosphate + Ammonium  (cytoplasm)
   Genes: Y974_RS02950 or WP_004151545.1 or WP_002894749.1

14. Glutamine-Fructose-6-Phosphate Transaminase, EC 2.6.1.16
   D-Fructose 6-phosphate + L-glutamine → D-Glucosamine 6-phosphate + L-glutamate  (cytoplasm)
   Genes: Y974_RS07095 or Y974_RS07100 or Y974_RS10475 or Y974_RS03705 or Y974_RS17795

15. N-Acetyl-D-mannosamine 6-phosphate hydrolase
   N-acetyl-D-mannosamine + hydrogenphosphate ⇌ N-acetyl-D-mannosamine 6-phosphate(2-) + Water  (cytoplasm)
   Genes: WP_002911505.1

16. UDP-N-Acetylglucosamine 4-Epimerase, EC 5.1.3.7
   UDP-N-acetyl-alpha-D-glucosamine(2-) ⇌ UDP-N-acetyl-D-galactosamine(2-)  (cytoplasm)
   Genes: Y974_RS02630 or WP_002895150.1 or Y974_RS02630

17. UDP-N-acetylglucosamine acyltransferase, EC 2.3.1.129
   (R)-3-Hydroxytetradecanoyl-[acyl-carrier protein] + UDP-N-acetyl-alpha-D-glucosamine(2-) ⇌ acyl carrier protein + UDP-3-O-(3-hydroxytetradecanoyl)-N-acetylglucosamine  (cytoplasm)
   Genes: Y974_RS05870 or WP_002889371.1

18. UDP-N-acetylglucosamine 1-carboxyvinyltransferase (EC 2.5.1.7)
   Phosphoenolpyruvate + UDP-N-acetyl-alpha-D-glucosamine(2-) ⇌ hydrogenphosphate + UDP-N-acetyl-3-O-(1-carboxyvinyl)-D-glucosamine  (cytoplasm)
   Genes: Y974_RS13160 or WP_002918382.1

Subsystem: Aminosugar metabolism